Fatty acid biosynthesis in Salmonella enterica subsp enterica serovar Mississippi str 2010K 1406
Subsystem of AGORA2 Salmonella enterica subsp enterica serovar Mississippi str 2010K 1406, a genome-scale metabolic model of Salmonella enterica subsp enterica serovar Mississippi str 2010K 1406, version 2.01. It holds 3 reactions and 2 genes.

1. 3-Hydroxy-OPC4-CoA :NAD+ Oxidoreductase (HOPC4OR)
   3-Hydroxy-OPC4-CoA + NAD+ <-> 3-Oxo-OPC4-CoA + H+ + NADH  (cytosol)
   Genes: B389_RS0105720 or B389_RS0121690

2. 3-Hydroxy-OPC6-CoA:NAD+ Oxidoreductase (HOPC6OR)
   3-Hydroxy-OPC6-CoA + NAD+ <-> 3-Oxo-OPC6-CoA + H+ + NADH  (cytosol)
   Genes: B389_RS0121690 or B389_RS0105720

3. 3-Hydroxy-OPC8-CoA:NAD+ Oxidoreductase (HOPC8OR)
   3-Hydroxy-OPC8-CoA + NAD+ <-> 3-Oxo-OPC8-CoA + H+ + NADH  (cytosol)
   Genes: B389_RS0105720 or B389_RS0121690

Genes: B389_RS0105720, B389_RS0121690